# Nucleotide metabolism - Thermosipho africanus
KEGG pathway taf01232
Organism: Thermosipho africanus (Prokaryotes > Bacteria > Thermotogota > Thermosipho)
Derived from the reference map by orthology, which does not show that the pathway is active here.
Class: Pathway map

Guanine ribonucleotide biosynthesis, IMP => GDP,GTP (module M00050, complete in this genome):
(1) IMP => Xanthosine 5'-phosphate. IMP + NAD+ + H2O <=> Xanthosine 5'-phosphate + NADH + H+ (R01130, EC 1.1.1.205). Catalysed by IMP dehydrogenase: guaB (THA_1912).
(2) Xanthosine 5'-phosphate => GMP. ATP + Xanthosine 5'-phosphate + Ammonia <=> AMP + Diphosphate + GMP (R01230, EC 6.3.5.2). Catalysed by GMP synthase (glutamine-hydrolysing): THA_1090. Alternatively: ATP + Xanthosine 5'-phosphate + L-Glutamine + H2O <=> AMP + Diphosphate + GMP + L-Glutamate (R01231, EC 6.3.5.2). Catalysed by GMP synthase (glutamine-hydrolysing): THA_1090.
(3) GMP <=> GDP. ATP + GMP <=> ADP + GDP (R00332, EC 2.7.4.8). Catalysed by guanylate kinase: THA_331.
(4) GDP <=> GTP. ATP + GDP <=> ADP + GTP (R00330, EC 2.7.4.6). Catalysed by nucleoside-diphosphate kinase: THA_778.

Pyrimidine ribonucleotide biosynthesis, UMP => UDP/UTP,CDP/CTP (module M00052, complete in this genome):
(1) UMP <=> UDP. ATP + UMP <=> ADP + UDP (R00158, EC 2.7.4.22). Catalysed by uridylate kinase: pyrH (THA_796).
(2) UDP <=> UTP. ATP + UDP <=> ADP + UTP (R00156, EC 2.7.4.6). Catalysed by nucleoside-diphosphate kinase: THA_778.
(3) UTP => CTP. ATP + UTP + Ammonia <=> ADP + Orthophosphate + CTP (R00571, EC 6.3.4.2). Catalysed by CTP synthase: pyrG (THA_993). Alternatively: ATP + UTP + L-Glutamine + H2O <=> ADP + Orthophosphate + CTP + L-Glutamate (R00573, EC 6.3.4.2). Catalysed by CTP synthase: pyrG.
(4) CTP <=> CDP. ATP + CDP <=> ADP + CTP (R00570, EC 2.7.4.6). Catalysed by nucleoside-diphosphate kinase: THA_778.

Adenine ribonucleotide biosynthesis, IMP => ADP,ATP (module M00049, complete in this genome):
(1) IMP => N6-(1,2-Dicarboxyethyl)-AMP. GTP + IMP + L-Aspartate <=> GDP + Orthophosphate + N6-(1,2-Dicarboxyethyl)-AMP (R01135, EC 6.3.4.4). Catalysed by adenylosuccinate synthase: purA (THA_546).
(2) N6-(1,2-Dicarboxyethyl)-AMP => AMP. N6-(1,2-Dicarboxyethyl)-AMP <=> Fumarate + AMP (R01083, EC 4.3.2.2). Catalysed by adenylosuccinate lyase: purB (THA_1547).
(3) AMP <=> ADP. ATP + AMP <=> 2 ADP (R00127, EC 2.7.4.3). Catalysed by adenylate kinase: THA_1236.
(4) ADP <=> ATP. ATP + NDP <=> ADP + Nucleoside triphosphate (R00331, EC 2.7.4.6). Catalysed by nucleoside-diphosphate kinase: THA_778.

Deoxyribonucleotide biosynthesis, ADP/GDP/CDP/UDP => dATP/dGTP/dCTP/dUTP (module M00053, partly present):
(1) ADP => dADP. dADP + Thioredoxin disulfide + H2O <=> Thioredoxin + ADP (R02017, EC 1.17.4.1). Catalysed by ribonucleoside-diphosphate reductase alpha chain: THA_675.
(2) dADP <=> dATP. ATP + dADP <=> ADP + dATP (R01137, EC 2.7.4.6). Catalysed by nucleoside-diphosphate kinase: THA_778.
(3) New starting compound: GDP => dGDP. dGDP + Thioredoxin disulfide + H2O <=> GDP + Thioredoxin (R02019, EC 1.17.4.1). Catalysed by ribonucleoside-diphosphate reductase alpha chain: THA_675.
(4) dGDP <=> dGTP. ATP + dGDP <=> ADP + dGTP (R01857, EC 2.7.4.6). Catalysed by nucleoside-diphosphate kinase: THA_778.
(5) New starting compound: CDP => dCDP. dCDP + Thioredoxin disulfide + H2O <=> Thioredoxin + CDP (R02024, EC 1.17.4.1). Catalysed by ribonucleoside-diphosphate reductase alpha chain: THA_675.
(6) dCDP <=> dCTP. ATP + dCDP <=> ADP + dCTP (R02326, EC 2.7.4.6). Catalysed by nucleoside-diphosphate kinase: THA_778.
(7) New starting compound: UDP <=> dUDP. dUDP + Thioredoxin disulfide + H2O <=> Thioredoxin + UDP (R02018, EC 1.17.4.1). Catalysed by ribonucleoside-diphosphate reductase alpha chain: THA_675.
(8) dUDP <=> dUTP. ATP + dUDP <=> ADP + dUTP (R02331, EC 2.7.4.6). Catalysed by nucleoside-diphosphate kinase: THA_778.

Pyrimidine deoxyribonucleotide biosynthesis, UDP => dTTP (module M00938, partly present):
(1) UDP <=> dUDP. Reaction R02018 (THA_675), as in step 7 of module M00053.
(2) dUDP <=> dUTP. Reaction R02331 (THA_778), as in step 8 of module M00053.
(3) dUTP => dUMP. Reaction R02100. No gene is listed for this step.
(4) dUMP => dTMP. 5,10-Methylenetetrahydrofolate + dUMP + NADPH + H+ <=> Tetrahydrofolate + dTMP + NADP+ (R06613, EC 2.1.1.148). Catalysed by thymidylate synthase (FAD): thyX (THA_203).
(5) dTMP => dTDP. ATP + dTMP <=> ADP + dTDP (R02094, EC 2.7.4.9). Catalysed by dTMP kinase: THA_1196.
(6) dTDP <=> dTTP. ATP + dTDP <=> ADP + dTTP (R02093, EC 2.7.4.6). Catalysed by nucleoside-diphosphate kinase: THA_778.

Adenine ribonucleotide degradation, AMP => Urate (module M00958, partly present):
(1) AMP => IMP. Reaction R00181. No gene is listed for this step.
(2) IMP => Inosine. IMP + H2O <=> Inosine + Orthophosphate (R01126, EC 3.1.3.5). Catalysed by 5'/3'-nucleotidase: surE (THA_973); 5'-nucleotidase / UDP-sugar diphosphatase: THA_358.
(3) From the substrate of step 1: AMP => Adenosine. AMP + H2O <=> Adenosine + Orthophosphate (R00183, EC 3.1.3.5). Catalysed by 5'/3'-nucleotidase: surE; 5'-nucleotidase / UDP-sugar diphosphatase: THA_358.
(4) Adenosine => Inosine. Adenosine + H2O <=> Inosine + Ammonia (R01560, EC 3.5.4.4). Catalysed by purine-nucleoside/S-methyl-5'-thioadenosine phosphorylase / adenosine deaminase: THA_11.
(5) Inosine <=> Hypoxanthine. Inosine + Orthophosphate <=> Hypoxanthine + alpha-D-Ribose 1-phosphate (R01863, EC 2.4.2.1). Catalysed by purine-nucleoside phosphorylase: THA_1859, THA_957; purine-nucleoside/S-methyl-5'-thioadenosine phosphorylase / adenosine deaminase: THA_11.
(6) Hypoxanthine => Xanthine. Reaction R01768 or R01769. No gene is listed for this step.
(7) Xanthine => Urate. Reaction R02103 or R02107. No gene is listed for this step.

Guanine ribonucleotide degradation, GMP => Urate (module M00959, partly present):
(1) GMP => Guanosine. GMP + H2O <=> Guanosine + Orthophosphate (R01227, EC 3.1.3.5). Catalysed by 5'/3'-nucleotidase: surE; 5'-nucleotidase / UDP-sugar diphosphatase: THA_358.
(2) Guanosine <=> Guanine. Guanosine + Orthophosphate <=> Guanine + alpha-D-Ribose 1-phosphate (R02147, EC 2.4.2.1). Catalysed by purine-nucleoside phosphorylase: THA_1859, THA_957; purine-nucleoside/S-methyl-5'-thioadenosine phosphorylase / adenosine deaminase: THA_11.
(3) Guanine => Xanthine. Reaction R01676. No gene is listed for this step.
(4) Xanthine => Urate. Reaction R02103 or R02107. No gene is listed for this step.

Further reactions:
Adenine <=> AMP. AMP + Diphosphate <=> Adenine + 5-Phospho-alpha-D-ribose 1-diphosphate (R00190, EC 2.4.2.7). Catalysed by adenine phosphoribosyltransferase: THA_138.
Adenine => Hypoxanthine. Adenine + H2O <=> Hypoxanthine + Ammonia (R01244, EC 3.5.4.2). Catalysed by adenine deaminase: THA_28.
Hypoxanthine => IMP. IMP + Diphosphate <=> Hypoxanthine + 5-Phospho-alpha-D-ribose 1-diphosphate (R01132, EC 2.4.2.8). Catalysed by hypoxanthine phosphoribosyltransferase: THA_1893.
dGMP => Deoxyguanosine. dGMP + H2O <=> Deoxyguanosine + Orthophosphate (R01968, EC 3.1.3.5). Catalysed by 5'/3'-nucleotidase: surE; 5'-nucleotidase / UDP-sugar diphosphatase: THA_358.
Deoxyguanosine <=> Guanine. Deoxyguanosine + Orthophosphate <=> Guanine + 2-Deoxy-D-ribose 1-phosphate (R01969, EC 2.4.2.1). Catalysed by purine-nucleoside phosphorylase: THA_1859, THA_957.
Guanine => GMP. GMP + Diphosphate <=> Guanine + 5-Phospho-alpha-D-ribose 1-diphosphate (R01229, EC 2.4.2.8). Catalysed by hypoxanthine phosphoribosyltransferase: THA_1893.
dGMP <=> dGDP. ATP + dGMP <=> ADP + dGDP (R02090, EC 2.7.4.8). Catalysed by guanylate kinase: THA_331.
Uracil => UMP. UMP + Diphosphate <=> Uracil + 5-Phospho-alpha-D-ribose 1-diphosphate (R00966, EC 2.4.2.9). Catalysed by uracil phosphoribosyltransferase: THA_1710; pyrimidine operon attenuation protein / uracil phosphoribosyltransferase: THA_1735.
UMP => Uridine. UMP + H2O <=> Uridine + Orthophosphate (R00963, EC 3.1.3.5). Catalysed by 5'/3'-nucleotidase: surE; 5'-nucleotidase / UDP-sugar diphosphatase: THA_358.
Uridine => UMP. ATP + Uridine <=> ADP + UMP (R00964, EC 2.7.1.48). Catalysed by uridine kinase: THA_101, THA_1510.
Uridine => UMP. GTP + Uridine <=> GDP + UMP (R00968, EC 2.7.1.48). Catalysed by uridine kinase: THA_101, THA_1510.
Uridine <=> Uracil. Uridine + Orthophosphate <=> Uracil + alpha-D-Ribose 1-phosphate (R01876, EC 2.4.2.2). Catalysed by pyrimidine-nucleoside phosphorylase: THA_136.
CMP => Cytidine. CMP + H2O <=> Cytidine + Orthophosphate (R00511, EC 3.1.3.5). Catalysed by 5'/3'-nucleotidase: surE; 5'-nucleotidase / UDP-sugar diphosphatase: THA_358.
Cytidine => CMP. ATP + Cytidine <=> ADP + CMP (R00513, EC 2.7.1.48). Catalysed by uridine kinase: THA_101, THA_1510.
CMP <=> CDP. ATP + CMP <=> ADP + CDP (R00512, EC 2.7.4.25). Catalysed by CMP/dCMP kinase: THA_1828.
Cytidine => CMP. GTP + Cytidine <=> GDP + CMP (R00517, EC 2.7.1.48). Catalysed by uridine kinase: THA_101, THA_1510.
Cytidine => Uridine. Cytidine + H2O <=> Uridine + Ammonia (R01878, EC 3.5.4.5). Catalysed by cytidine deaminase: THA_1775.
Cytidine <=> Cytosine. Cytidine + Orthophosphate <=> Cytosine + alpha-D-Ribose 1-phosphate (R02296, EC 2.4.2.2). Catalysed by pyrimidine-nucleoside phosphorylase: THA_136.
dCMP => dUMP. dCMP + H2O <=> dUMP + Ammonia (R01663, EC 3.5.4.12). Catalysed by dCMP deaminase: THA_98.
dUMP => dUDP. ATP + dUMP <=> ADP + dUDP (R02098, EC 2.7.4.9). Catalysed by dTMP kinase: THA_1196.
dUMP => Deoxyuridine. dUMP + H2O <=> Deoxyuridine + Orthophosphate (R02102, EC 3.1.3.5). Catalysed by 5'/3'-nucleotidase: surE; 5'-nucleotidase / UDP-sugar diphosphatase: THA_358.
Deoxyuridine => dUMP. ATP + Deoxyuridine <=> ADP + dUMP (R02099, EC 2.7.1.21). Catalysed by thymidine kinase: THA_1702.
dCMP => Deoxycytidine. dCMP + H2O <=> Deoxycytidine + Orthophosphate (R01664, EC 3.1.3.5). Catalysed by 5'/3'-nucleotidase: surE; 5'-nucleotidase / UDP-sugar diphosphatase: THA_358.
dCMP <=> dCDP. ATP + dCMP <=> ADP + dCDP (R01665, EC 2.7.4.25). Catalysed by CMP/dCMP kinase: THA_1828.
Deoxycytidine => Deoxyuridine. Deoxycytidine + H2O <=> Deoxyuridine + Ammonia (R02485, EC 3.5.4.5). Catalysed by cytidine deaminase: THA_1775.
dTMP => Thymidine. dTMP + H2O <=> Thymidine + Orthophosphate (R01569, EC 3.1.3.5). Catalysed by 5'/3'-nucleotidase: surE; 5'-nucleotidase / UDP-sugar diphosphatase: THA_358.
Thymidine => dTMP. ATP + Thymidine <=> ADP + dTMP (R01567, EC 2.7.1.21). Catalysed by thymidine kinase: THA_1702.
Thymidine <=> Thymine. Thymidine + Orthophosphate <=> Thymine + 2-Deoxy-D-ribose 1-phosphate (R01570, EC 2.4.2.2). Catalysed by pyrimidine-nucleoside phosphorylase: THA_136.
dTTP => dTMP. dTTP + H2O <=> dTMP + Diphosphate (R11323, EC 3.6.1.9, 3.6.1.-). Catalysed by nucleoside triphosphate diphosphatase: THA_1765; nucleoside triphosphate pyrophosphatase: THA_448.
Adenosine <=> Adenine. Adenosine + Orthophosphate <=> Adenine + alpha-D-Ribose 1-phosphate (R01561, EC 2.4.2.1). Catalysed by purine-nucleoside phosphorylase: THA_1859, THA_957; purine-nucleoside/S-methyl-5'-thioadenosine phosphorylase / adenosine deaminase: THA_11.
Xanthine => Xanthosine 5'-phosphate. Xanthosine 5'-phosphate + Diphosphate <=> Xanthine + 5-Phospho-alpha-D-ribose 1-diphosphate (R02142, EC 2.4.2.8). Catalysed by hypoxanthine phosphoribosyltransferase: THA_1893.
Xanthosine 5'-phosphate => Xanthosine. Xanthosine 5'-phosphate + H2O <=> Xanthosine + Orthophosphate (R02719, EC 3.1.3.5). Catalysed by 5'/3'-nucleotidase: surE; 5'-nucleotidase / UDP-sugar diphosphatase: THA_358.
Xanthosine <=> Xanthine. Xanthosine + Orthophosphate <=> Xanthine + alpha-D-Ribose 1-phosphate (R02297, EC 2.4.2.1). Catalysed by purine-nucleoside phosphorylase: THA_1859, THA_957.
ATP => AMP. ATP + H2O <=> AMP + Diphosphate (R00087, EC 3.6.1.9). Catalysed by nucleoside triphosphate diphosphatase: THA_1765.
ATP => dATP. ATP + Formate <=> dATP + CO2 + H2O (R11634, EC 1.1.98.6). Catalysed by ribonucleoside-triphosphate reductase (formate): nrdD (THA_677).
GTP => GMP. GTP + H2O <=> GMP + Diphosphate (R00426, EC 3.6.1.9). Catalysed by nucleoside triphosphate diphosphatase: THA_1765.
GTP => dGTP. GTP + Formate <=> dGTP + CO2 + H2O (R11633, EC 1.1.98.6). Catalysed by ribonucleoside-triphosphate reductase (formate): nrdD.
UTP => UMP. UTP + H2O <=> UMP + Diphosphate (R00662, EC 3.6.1.9, 3.6.1.-). Catalysed by nucleoside triphosphate diphosphatase: THA_1765; nucleoside triphosphate pyrophosphatase: THA_448.
UTP => dUTP. UTP + Formate <=> dUTP + CO2 + H2O (R11635, EC 1.1.98.6). Catalysed by ribonucleoside-triphosphate reductase (formate): nrdD.
CTP => CMP. CTP + H2O <=> CMP + Diphosphate (R00515, EC 3.6.1.9, 3.6.1.-). Catalysed by nucleoside triphosphate diphosphatase: THA_1765; nucleoside triphosphate pyrophosphatase: THA_448.
CTP => dCTP. CTP + Formate <=> dCTP + CO2 + H2O (R11636, EC 1.1.98.6). Catalysed by ribonucleoside-triphosphate reductase (formate): nrdD.
XTP => Xanthosine 5'-phosphate. XTP + H2O <=> Xanthosine 5'-phosphate + Diphosphate (R02720, EC 3.6.1.66). Catalysed by XTP/dITP diphosphohydrolase: rdgB (THA_415).
dIDP <=> dITP. ATP + dIDP <=> ADP + dITP (R03530, EC 2.7.4.6). Catalysed by nucleoside-diphosphate kinase: THA_778.
dITP => 2'-Deoxyinosine 5'-phosphate. dITP + H2O <=> 2'-Deoxyinosine 5'-phosphate + Diphosphate (R03531, EC 3.6.1.66). Catalysed by XTP/dITP diphosphohydrolase: rdgB.
2'-Deoxyinosine 5'-phosphate => Deoxyinosine. 2'-Deoxyinosine 5'-phosphate + H2O <=> Deoxyinosine + Orthophosphate (R12958, EC 3.1.3.5). Catalysed by 5'/3'-nucleotidase: surE; 5'-nucleotidase / UDP-sugar diphosphatase: THA_358.
Deoxyinosine <=> Hypoxanthine. Deoxyinosine + Orthophosphate <=> Hypoxanthine + 2-Deoxy-D-ribose 1-phosphate (R02748, EC 2.4.2.1). Catalysed by purine-nucleoside phosphorylase: THA_1859, THA_957.
IDP <=> ITP. ATP + IDP <=> ADP + ITP (R00722, EC 2.7.4.6). Catalysed by nucleoside-diphosphate kinase: THA_778.
dAMP <=> dADP. ATP + dAMP <=> ADP + dADP (R01547, EC 2.7.4.3). Catalysed by adenylate kinase: THA_1236.
dAMP => Deoxyadenosine. dAMP + H2O <=> Deoxyadenosine + Orthophosphate (R02088, EC 3.1.3.5). Catalysed by 5'/3'-nucleotidase: surE; 5'-nucleotidase / UDP-sugar diphosphatase: THA_358.
Deoxyadenosine <=> Adenine. Deoxyadenosine + Orthophosphate <=> Adenine + 2-Deoxy-D-ribose 1-phosphate (R02557, EC 2.4.2.1). Catalysed by purine-nucleoside phosphorylase: THA_1859, THA_957.

Modules complete in this genome:
Adenine ribonucleotide biosynthesis, IMP => ADP,ATP (M00049)
Guanine ribonucleotide biosynthesis, IMP => GDP,GTP (M00050)
Pyrimidine ribonucleotide biosynthesis, UMP => UDP/UTP,CDP/CTP (M00052)
